One subsystem of Model Exported from COBRA Toolbox (emilpaulitz/PCM), a genome-scale metabolic model of an organism or community that the file does not name: 19 reactions and 7 genes.

- Adenosine 5-triphosphate + L-Alanine + tRNA(Ala) -> Diphosphate, Pyrophosphate + Adenosine 5-monophosphate + L-Alanyl-tRNA in the chloroplast. L-alanine:tRNA(Ala) ligase (AMP-forming) (EC 6.1.1.7), encoded by EPI10_004499 or EPI10_028995. Imported from aragem model, gpr from Uniprot
- Adenosine 5-triphosphate + Cysteine + tRNA(Cys) <-> Diphosphate, Pyrophosphate + Adenosine 5-monophosphate + L-Cysteinyl-tRNA(Cys) in the chloroplast. L-Cysteine:tRNA(Cys) ligase (AMP-forming) (EC 6.1.1.16), encoded by EPI10_020619.
- Adenosine 5-triphosphate + L-Methionine + tRNA(Met) <-> Diphosphate, Pyrophosphate + Adenosine 5-monophosphate + L-Methionyl-tRNA in the chloroplast. L-Methionine:tRNAMet ligase (AMP-forming) (EC 6.1.1.10), encoded by EPI10_022137.
- Adenosine 5-triphosphate + L-Isoleucine + tRNA(Ile) <-> Diphosphate, Pyrophosphate + Adenosine 5-monophosphate + L-Isoleucyl-tRNA(Ile) in the chloroplast. L-Isoleucine:tRNA(Ile) ligase (AMP-forming) (EC 6.1.1.5), encoded by EPI10_018584.
- Adenosine 5-triphosphate + L-Valine + tRNA(Val) <-> Diphosphate, Pyrophosphate + Adenosine 5-monophosphate + L-Valyl-tRNA(Val) in the chloroplast. L-Valine:tRNAVal ligase (AMP-forming) (EC 6.1.1.9), no gene assigned.
- Adenosine 5-triphosphate + L-Tryptophan + tRNA(Trp) <-> Diphosphate, Pyrophosphate + Adenosine 5-monophosphate + L-Tryptophanyl-tRNA(Trp) in the chloroplast. L-Tryptophan -tRNA(Trp) ligase (AMP-forming) (EC 6.1.1.2), no gene assigned.
- Adenosine 5-triphosphate + Glutamine + tRNA(Gln) <-> Diphosphate, Pyrophosphate + Adenosine 5-monophosphate + Glutaminyl-tRNA in the chloroplast. L-glutamine:tRNA(Gln) ligase (AMP-forming) (EC 6.1.1.18), no gene assigned.
- Adenosine 5-triphosphate + L-Histidine + tRNA(His) <-> Diphosphate, Pyrophosphate + Adenosine 5-monophosphate + L-Histidyl-tRNA(His) in the chloroplast. L-histidine:tRNA(His) ligase (AMP-forming) (EC 6.1.1.21), no gene assigned.
- Adenosine 5-triphosphate + L-Leucine + tRNA(Leu) <-> Diphosphate, Pyrophosphate + Adenosine 5-monophosphate + L-Leucyl-tRNA in the chloroplast. L-leucine:tRNA(Leu) ligase (AMP-forming) (EC 6.1.1.4), no gene assigned.
- Adenosine 5-triphosphate + Phenylalanine + tRNA(Phe) <-> Diphosphate, Pyrophosphate + Adenosine 5-monophosphate + L-Phenylalanyl-tRNA(Phe) in the chloroplast. L-phenylalanine:tRNA(Ala) ligase (AMP-forming) (EC 6.1.1.20), no gene assigned.
- Adenosine 5-triphosphate + L-Threonine + tRNA(Thr) <-> Diphosphate, Pyrophosphate + Adenosine 5-monophosphate + L-Threonyl-tRNA(Thr) in the chloroplast. L-threonine:tRNA(Thr) ligase (AMP-forming) (EC 6.1.1.3), no gene assigned.
- Adenosine 5-triphosphate + L-Arginine + tRNA(Arg) -> Diphosphate, Pyrophosphate + Adenosine 5-monophosphate + L-Arginyl-tRNA(Arg) in the chloroplast. L-arginine:tRNA(Arg) ligase (AMP-forming) (EC 6.1.1.19), no gene assigned. Imported from aragem model, gpr from Uniprot
- Adenosine 5-triphosphate + Glycine + tRNA(Gly) -> Diphosphate, Pyrophosphate + Adenosine 5-monophosphate + Glycyl-tRNA(Gly) in the chloroplast. glycine:tRNA(Gly) ligase (AMP-forming) (EC 6.1.1.14), no gene assigned. Imported from aragem model, gpr from Uniprot
- Adenosine 5-triphosphate + Serine + tRNA(Ser) -> Diphosphate, Pyrophosphate + Adenosine 5-monophosphate + L-Seryl-tRNA(Ser) in the chloroplast. L-serine:tRNA(Ser) ligase (AMP-forming) (EC 6.1.1.11), no gene assigned. Imported from aragem model, gpr from Uniprot
- Adenosine 5-triphosphate + Lysine + tRNA(Lys) -> Diphosphate, Pyrophosphate + Adenosine 5-monophosphate + L-Lysyl-tRNA in the chloroplast. L-lysine:tRNALys ligase (AMP-forming) (EC 6.1.1.6), no gene assigned. Imported from aragem model, gpr from Uniprot
- Adenosine 5-triphosphate + L-Asparagine + tRNA(Asn) -> Diphosphate, Pyrophosphate + Adenosine 5-monophosphate + L-Asparaginyl-tRNA(Asn) in the chloroplast. L-asparagine:tRNA(Asn) ligase (AMP-forming) (EC 6.1.1.22), no gene assigned. Imported from aragem model, gpr from Uniprot
- Adenosine 5-triphosphate + Aspartate + tRNA(Asp) -> Diphosphate, Pyrophosphate + Adenosine 5-monophosphate + L-Aspartyl-tRNA(Asp) in the chloroplast. L-aspartate:tRNA(Asp) ligase (AMP-forming) (EC 6.1.1.12, 6.1.1.23), no gene assigned. Imported from aragem model, gpr from Uniprot
- Adenosine 5-triphosphate + L-Tyrosine + tRNA(Tyr) -> Diphosphate, Pyrophosphate + Adenosine 5-monophosphate + L-Tyrosyl-tRNA(Tyr) in the chloroplast. L-tyrosine:tRNA(Tyr) ligase (AMP-forming) (EC 6.1.1.1), no gene assigned. Imported from aragem model, gpr from Uniprot
- Adenosine 5-triphosphate + L-Proline + tRNA(Pro) -> Diphosphate, Pyrophosphate + Adenosine 5-monophosphate + L-Prolyl-tRNA(Pro) in the chloroplast. L-proline:tRNA(Pro) ligase (AMP-forming) (EC 6.1.1.15), encoded by EPI10_026598 or lcl_SMMG02000009.1_prot_KAA3459874.1_233. Imported from aragem model, gpr from Uniprot

Subsystem: Aminoacyl-tRNA biosynthesis